One subsystem of Generic genome-scale metabolic model of Homo sapiens (QuantitativeBiology/ai-hackathon-humangem), a genome-scale metabolic model of Homo sapiens: 64 reactions and 18 genes.

reaction | equation | compartment | EC | gene rule | PMID
5,6,7,8-tetrahydrobiopterin:NAD+ oxidoreductase | dihydrobiopterin + H+ + NADH <-> NAD+ + tetrahydrobiopterin | cytosol | 1.5.1.34 | QDPR | 7317032
dihydrofolate:NAD+ oxidoreductase | folate + NADH <-> dihydrofolate + NAD+ | cytosol | 1.5.1.3 | DHFR2 or DHFR | 15153070, 1631094, 6882460
5,6,7,8-tetrahydrofolate:NAD+ oxidoreductase | dihydrofolate + H+ + NADH <-> NAD+ + THF | cytosol | 1.5.1.3 | DHFR2 or DHFR | 15153070, 1631094, 6882460
formaldehyde to 5,10-methylene-THF conversion | formaldehyde + THF -> 5,10-methylene-THF + H2O | cytosol | - | - | -
5,10-methylenetetrahydrofolate:NADP+ oxidoreductase | 5,10-methenyl-THF + NADPH <-> 5,10-methylene-THF + NADP+ | cytosol | 1.5.1.5 | MTHFD1 | 12937168, 14597174, 15033905, 16171773, 23838, 3053686, 8218174
5-methyltetrahydrofolate:NADP+ oxidoreductase | 5,10-methylene-THF + 2 H+ + NADPH -> 5-methyl-THF + NADP+ | cytosol | 1.5.1.20 | MTHFR | 7920641
5-methyltetrahydrofolate:NAD+ oxidoreductase | 5,10-methylene-THF + 2 H+ + NADH -> 5-methyl-THF + NAD+ | cytosol | 1.5.1.20 | MTHFR | 1119805, 2383427
5,10-methylenetetrahydrofolate:NAD+ oxidoreductase | 5,10-methenyl-THF + NADH <-> 5,10-methylene-THF + NAD+ | cytosol | 1.5.1.5 | MTHFD1 | -
5,6,7,8-tetrahydrofolate:NADP+ oxidoreductase | dihydrofolate + H+ + NADPH <-> NADP+ + THF | cytosol | 1.5.1.3 | DHFR2 or DHFR | 15153070, 16171773, 1631094, 6882460, 962851
Formate:tetrahydrofolate ligase (ADP-forming) | ATP + formate + THF -> 10-formyl-THF + ADP + Pi | cytosol | 3.5.4.9, 6.3.4.3 | MTHFD1 | 12024029, 16171773, 3053686
10-formyltetrahydrofolate:NADP+ oxidoreductase | 10-formyl-THF + H2O + NADP+ -> CO2 + H+ + NADPH + THF | cytosol | 1.5.1.6 | ALDH1L2 or ALDH1L1 | 10204077, 12065246, 2733692, 3196754
folylpolyglutamate synthase (glutamate) | 4 ATP + 4 glutamate + THF -> 4 ADP + 4 H+ + pentaglutamyl-folate(THF) + 4 Pi | cytosol | 6.3.2.17 | FPGS | -
folylpolyglutamate synthase (glutamate) | ATP + glutamate + pentaglutamyl-folate(THF) -> ADP + H+ + hexaglutamyl-folate(THF) + Pi | cytosol | 6.3.2.17 | FPGS | -
folylpolyglutamate synthase (glutamate) | ATP + glutamate + hexaglutamyl-folate(THF) -> ADP + H+ + heptaglutamyl-folate(THF) + Pi | cytosol | 6.3.2.17 | FPGS | -
5,10-Methenyltetrahydrofolate 5-hydrolase (decyclizing) | 10-formyl-THF + H+ <-> 5,10-methenyl-THF + H2O | cytosol | 3.5.4.9 | MTHFD1 | 12937168, 16171773, 3053686
5-Formiminotetrahydrofolate ammonia-lyase (cyclizing) | 5,10-methenyl-THF + NH3 <-> 5-formiminotetrahydrofolate + H+ | cytosol | 4.3.1.4 | FTCD | 10673422, 10773664, 14697341, 15272307, 7050870
10-Formyltetrahydrofolate:L-glutamate ligase (ADP-forming) | 10-formyl-THF + 4 ATP + 4 glutamate -> 10-formyl-THF-glu(5) + 4 ADP + 4 H+ + 4 Pi | cytosol | 6.3.2.17 | FPGS | -
folylpolyglutamate synthase (10-formyl-THF-glu(5)) | 10-formyl-THF-glu(5) + ATP + glutamate -> 10-formyl-THF-glu(6) + ADP + H+ + Pi | cytosol | 6.3.2.17 | FPGS | -
folylpolyglutamate synthase (10-formyl-THF-glu(6)) | 10-formyl-THF-glu(6) + ATP + glutamate -> 10-formyl-THF-glu(7) + ADP + H+ + Pi | cytosol | 6.3.2.17 | FPGS | -
dihydrofolate:NADP+ oxidoreductase | folate + NADPH <-> dihydrofolate + NADP+ | cytosol | 1.5.1.3 | DHFR2 or DHFR | 15153070, 16171773, 1631094, 4396284, 6882460, 962851
folylpolyglutamate synthase (dihydrofolate) | 4 ATP + dihydrofolate + 4 glutamate -> 4 ADP + 4 H+ + pentaglutamyl-folate(DHF) + 4 Pi | cytosol | 6.3.2.17 | FPGS | -
folylpolyglutamate synthase (glutamate) | ATP + glutamate + pentaglutamyl-folate(DHF) -> ADP + H+ + hexaglutamyl-folate(DHF) + Pi | cytosol | 6.3.2.17 | FPGS | -
folylpolyglutamate synthase (glutamate) | ATP + glutamate + hexaglutamyl-folate(DHF) -> ADP + H+ + heptaglutamyl-folate(DHF) + Pi | cytosol | 6.3.2.17 | FPGS | -
dihydrofolate:NADP+ oxidoreductase | folate + NADPH -> dihydrofolate + NADP+ | mitochondria | 1.5.1.3 | DHFR2 or DHFR | 15153070, 16171773, 1631094, 4396284, 6882460, 962851
5,6,7,8-tetrahydrofolate:NADP+ oxidoreductase | dihydrofolate + H+ + NADPH <-> NADP+ + THF | mitochondria | 1.5.1.3 | DHFR2 or DHFR | 15153070, 16171773, 1631094, 6882460, 962851
Formate:tetrahydrofolate ligase (ADP-forming) | ATP + formate + THF -> 10-formyl-THF + ADP + Pi | mitochondria | 3.5.4.9, 6.3.4.3 | MTHFD2 or MTHFD1L or MTHFD2L | 12024029, 16171773, 3053686
5,10-Methenyltetrahydrofolate 5-hydrolase (decyclizing) | 10-formyl-THF + H+ <-> 5,10-methenyl-THF + H2O | mitochondria | 3.5.4.9 | MTHFD2 or MTHFD1L or MTHFD2L | 12937168, 16171773, 3053686
5,10-methylenetetrahydrofolate:NAD+ oxidoreductase | 5,10-methenyl-THF + NADH <-> 5,10-methylene-THF + NAD+ | mitochondria | 1.5.1.15 | MTHFD2 or MTHFD2L | 12024029, 1392622, 16171773, 3258307, 8218174
5,10-methylenetetrahydrofolate:NADP+ oxidoreductase | 5,10-methenyl-THF + NADPH <-> 5,10-methylene-THF + NADP+ | mitochondria | 1.5.1.5 | MTHFD2 or MTHFD1 or MTHFD1L | 12937168, 14597174, 15033905, 16171773, 23838, 3053686, 8218174
serine hydroxymethyltransferase (5,10-methenyl-THF) | 5,10-methenyl-THF + H2O -> 5-formyl-THF + H+ | mitochondria | 2.1.2.10 | SHMT2 | 11087421
5-Formyltetrahydrofolate cyclo-ligase (ADP-forming) | 5-formyl-THF + ATP -> 5,10-methenyl-THF + ADP + Pi | mitochondria | 6.3.3.2 | MTHFS | 12207015, 12764149, 8522195
10-Formyltetrahydrofolate:L-glutamate ligase (ADP-forming) | 10-formyl-THF + 4 ATP + 4 glutamate -> 10-formyl-THF-glu(5) + 4 ADP + 4 H+ + 4 Pi | mitochondria | 6.3.2.17 | FPGS | -
folylpolyglutamate synthase (10-formyl-THF-glu(5)) | 10-formyl-THF-glu(5) + ATP + glutamate -> 10-formyl-THF-glu(6) + ADP + H+ + Pi | mitochondria | 6.3.2.17 | FPGS | -
folylpolyglutamate synthase (10-formyl-THF-glu(6)) | 10-formyl-THF-glu(6) + ATP + glutamate -> 10-formyl-THF-glu(7) + ADP + H+ + Pi | mitochondria | 6.3.2.17 | FPGS | -
folylpolyglutamate synthase (glutamate) | 4 ATP + 4 glutamate + THF -> 4 ADP + 4 H+ + pentaglutamyl-folate(THF) + 4 Pi | mitochondria | 6.3.2.17 | FPGS | -
folylpolyglutamate synthase (glutamate) | ATP + glutamate + pentaglutamyl-folate(THF) -> ADP + H+ + hexaglutamyl-folate(THF) + Pi | mitochondria | 6.3.2.17 | FPGS | -
folylpolyglutamate synthase (glutamate) | ATP + glutamate + hexaglutamyl-folate(THF) -> ADP + H+ + heptaglutamyl-folate(THF) + Pi | mitochondria | 6.3.2.17 | FPGS | -
folylpolyglutamate synthase (dihydrofolate) | 4 ATP + dihydrofolate + 4 glutamate -> 4 ADP + 4 H+ + pentaglutamyl-folate(DHF) + 4 Pi | mitochondria | 6.3.2.17 | FPGS | -
folylpolyglutamate synthase (glutamate) | ATP + glutamate + pentaglutamyl-folate(DHF) -> ADP + H+ + hexaglutamyl-folate(DHF) + Pi | mitochondria | 6.3.2.17 | FPGS | -
folylpolyglutamate synthase (glutamate) | ATP + glutamate + hexaglutamyl-folate(DHF) -> ADP + H+ + heptaglutamyl-folate(DHF) + Pi | mitochondria | 6.3.2.17 | FPGS | -
GTP 3',8-cyclase [(8S)-3',8-cyclo-7,8-dihydroguanosine 5'-triphosphate-forming] | GTP + H2O -> cPMP + PPi | cytosol | 4.1.99.22, 4.6.1.17 | MOCS1 | -
molybdenum cofactor synthesis (cPMP) | cPMP + 7 H+ + 8 NADPH + 2 PAPS -> 8 H2O + molybdopterin + 8 NADP+ + 2 PAP | cytosol | 2.8.1.12 | MOCS2 | -
ATP:molybdopterin adenylyltransferase | ATP + H+ + molybdopterin -> adenylated molybdopterin + PPi | cytosol | 2.7.7.75 | GPHN | -
gamma-glutamyl hydrolase (10-formyl-THF-glu(7)) | 10-formyl-THF-glu(7) + H2O -> 10-formyl-THF-glu(6) + glutamate | extracellular | 3.4.19.9 | GGH | -
gamma-glutamyl hydrolase (10-formyl-THF-glu(6)) | 10-formyl-THF-glu(6) + H2O -> 10-formyl-THF-glu(5) + glutamate | extracellular | 3.4.19.9 | GGH | -
gamma-glutamyl hydrolase (10-formyl-THF-glu(5)) | 10-formyl-THF-glu(5) + 4 H2O -> 10-formyl-THF + 4 glutamate | extracellular | 3.4.19.9 | GGH | -
gamma-glutamyl hydrolase (10-formyl-THF-glu(7)) | 10-formyl-THF-glu(7) + H2O -> 10-formyl-THF-glu(6) + glutamate | lysosome | 3.4.19.9 | GGH | -
gamma-glutamyl hydrolase (10-formyl-THF-glu(6)) | 10-formyl-THF-glu(6) + H2O -> 10-formyl-THF-glu(5) + glutamate | lysosome | 3.4.19.9 | GGH | -
gamma-glutamyl hydrolase (10-formyl-THF-glu(5)) | 10-formyl-THF-glu(5) + 4 H2O -> 10-formyl-THF + 4 glutamate | lysosome | 3.4.19.9 | GGH | -
gamma-glutamyl hydrolase (heptaglutamyl-folate(DHF)) | H2O + heptaglutamyl-folate(DHF) -> glutamate + hexaglutamyl-folate(DHF) | extracellular | 3.4.19.9 | GGH | -
gamma-glutamyl hydrolase (hexaglutamyl-folate(DHF)) | H2O + hexaglutamyl-folate(DHF) -> glutamate + pentaglutamyl-folate(DHF) | extracellular | 3.4.19.9 | GGH | -
gamma-glutamyl hydrolase (pentaglutamyl-folate(DHF)) | 4 H2O + pentaglutamyl-folate(DHF) -> dihydrofolate + 4 glutamate | extracellular | 3.4.19.9 | GGH | -
gamma-glutamyl hydrolase (heptaglutamyl-folate(DHF)) | H2O + heptaglutamyl-folate(DHF) -> glutamate + hexaglutamyl-folate(DHF) | lysosome | 3.4.19.9 | GGH | -
gamma-glutamyl hydrolase (hexaglutamyl-folate(DHF)) | H2O + hexaglutamyl-folate(DHF) -> glutamate + pentaglutamyl-folate(DHF) | lysosome | 3.4.19.9 | GGH | -
gamma-glutamyl hydrolase (pentaglutamyl-folate(DHF)) | 4 H2O + pentaglutamyl-folate(DHF) -> dihydrofolate + 4 glutamate | lysosome | 3.4.19.9 | GGH | -
gamma-glutamyl hydrolase (heptaglutamyl-folate(THF)) | H2O + heptaglutamyl-folate(THF) -> glutamate + hexaglutamyl-folate(THF) | extracellular | 3.4.19.9 | GGH | -
gamma-glutamyl hydrolase (hexaglutamyl-folate(THF)) | H2O + hexaglutamyl-folate(THF) -> glutamate + pentaglutamyl-folate(THF) | extracellular | 3.4.19.9 | GGH | -
tetrahydropteroyl-poly-gamma-glutamate gamma-glutamylhydrolase | 4 H2O + pentaglutamyl-folate(THF) -> 4 glutamate + THF | extracellular | 3.4.19.9 | GGH | -
gamma-glutamyl hydrolase (heptaglutamyl-folate(THF)) | H2O + heptaglutamyl-folate(THF) -> glutamate + hexaglutamyl-folate(THF) | lysosome | 3.4.19.9 | GGH | -
gamma-glutamyl hydrolase (hexaglutamyl-folate(THF)) | H2O + hexaglutamyl-folate(THF) -> glutamate + pentaglutamyl-folate(THF) | lysosome | 3.4.19.9 | GGH | -
tetrahydropteroyl-poly-gamma-glutamate gamma-glutamylhydrolase | 4 H2O + pentaglutamyl-folate(THF) -> 4 glutamate + THF | lysosome | 3.4.19.9 | GGH | -
5-Formyltetrahydrofolate cyclo-ligase (ADP-forming) | 5-formyl-THF + ATP -> 5,10-methenyl-THF + ADP + Pi | cytosol | 6.3.3.2 | MTHFS | -
formate:NAD+ oxidoreductase | formate + NAD+ -> CO2 + NADH | cytosol | 1.5.1.6 | ALDH1L2 or ALDH1L1 | -
5-Formyltetrahydrofolate:L-glutamate N-formiminotransferase | 5-formyl-THF + glutamate -> H+ + THF + N-formyl-L-glutamate | cytosol | 2.1.2.5 | FTCD | -

Subsystem: Folate metabolism